A KEGG organism pathway
Organism: Blattabacterium sp. (Cryptocercus kyebangensis) (Prokaryotes > Bacteria > Bacteroidota > Blattabacterium)
Derived from the reference map by orthology, which does not show that the pathway is active here.

[Reactions]
- 1-Acyl-sn-glycerol 3-phosphate => Phosphatidate. Phosphatidate + CoA <=> 1-Acyl-sn-glycerol 3-phosphate + Acyl-CoA (R02241, EC 2.3.1.51). Catalysed by 1-acyl-sn-glycerol-3-phosphate acyltransferase: DM815_02525.
- Glycerol => sn-Glycerol 3-phosphate. ATP + Glycerol <=> ADP + sn-Glycerol 3-phosphate (R00847, EC 2.7.1.30). Catalysed by glycerol kinase: glpK (DM815_02275).

Name of this pathway: Glycerolipid metabolism - Blattabacterium sp. (Cryptocercus kyebangensis)
KEGG pathway blck00561
Class: Metabolism > Lipid metabolism
